AGORA2 Citrobacter nov ERR2221352: genome-scale metabolic model of Citrobacter nov ERR2221352 (version 2.01)
AGORA2 reconstructs the metabolism of human-associated microbes: drafts from KBase/ModelSEED refined with the DEMETER pipeline (Heinken et al. 2023, PMID 36658342).

The model has 1812 reactions, 1503 metabolites and 891 genes. Metabolites by compartment: cytosol 1145, extracellular space 179, periplasm 179.

Subsystems (reactions, genes):
- Transport, periplasmatic: 390, 0
- Glycerophospholipid metabolism: 191, 29
- Exchange/demand reaction: 187, 102
- Fatty acid synthesis: 127, 10
- Nucleotide interconversion: 67, 42
- Arginine and proline metabolism: 36, 40
- Cell wall biosynthesis: 35, 23
- Glycolysis/gluconeogenesis: 34, 43
- Valine, leucine, and isoleucine metabolism: 31, 28
- Lipopolysaccharide biosynthesis: 30, 21
- Reactions with no subsystem: 30, 15
- Vitamin B12 metabolism: 27, 18
- Pentose phosphate pathway: 26, 27
- Citric acid cycle: 24, 28
- Pyruvate metabolism: 24, 38
- Starch and sucrose metabolism: 23, 15
- Pyrimidine synthesis: 23, 20
- Ubiquinone and other terpenoid-quinone biosynthesis: 22, 17
- Phenylalanine metabolism: 22, 24
- Methionine and cysteine metabolism: 21, 20
- Folate metabolism: 21, 16
- Glycine, serine, alanine, and threonine metabolism: 19, 24
- NAD metabolism: 19, 19
- Fructose and mannose metabolism: 19, 20
- Peptide metabolism: 18, 9
- Pentose and glucuronate interconversions: 17, 20
- Aminosugar metabolism: 15, 13
- Histidine metabolism: 15, 13
- Terpenoid backbone biosynthesis: 15, 9
- Glyoxylate and dicarboxylate metabolism: 14, 24
- Vitamin B6 metabolism: 13, 14
- Purine catabolism: 13, 13
- Purine synthesis: 13, 12
- Vitamin B2 metabolism: 13, 13
- Propanoate metabolism: 12, 23
- Pyrimidine catabolism: 12, 8
- CoA synthesis: 11, 10
- Glutamate metabolism: 10, 12
- Tryptophan metabolism: 10, 10
- Fatty acid oxidation: 10, 8
- Alanine and aspartate metabolism: 10, 13
- Lysine metabolism: 10, 7
- Butanoate metabolism: 9, 9
- Thiamine metabolism: 9, 9
- Heme synthesis: 9, 8
- Inositol phosphate metabolism: 8, 5
- Glutathione metabolism: 8, 14
- Urea cycle: 7, 7
- Biotin metabolism: 7, 9
- Galactose metabolism: 7, 10
- Sulfur metabolism: 7, 9
- Ascorbate and aldarate metabolism: 6, 4
- Others: 5, 6
- Unassigned: 5, 5
- Nucleotide salvage pathway: 4, 4
- Cholesterol metabolism: 4, 3
- Plant polysaccharide degradation: 4, 2
- Tetrahydrobiopterin metabolism: 3, 2
- Nitrogen metabolism: 3, 2
- Tyrosine metabolism: 3, 6
- ROS detoxification: 3, 6
- Aminobenzoate degradation: 2, 2
- Beta-alanine metabolism: 2, 3
- Benzoate degradation: 2, 3
- Biosynthesis of siderophore group nonribosomal peptides: 2, 2
- Nucleotide sugar metabolism: 2, 3
- tRNA Charging: 2, 2
- Drug metabolism: 2, 0
- Carbon fixation pathways in prokaryotes: 1, 2
- Transport, extracellular: 1, 0
- Miscellaneous: 1, 3
- Squalene and cholesterol synthesis: 1, 1
- Oxidative phosphorylation: 1, 3
- Lipoate metabolism: 1, 2
- Selenoamino acid metabolism: 1, 1
- Naphthalene degradation: 1, 1